AGORA2 Myroides odoratimimus CCUG 10230: Tetrahydrobiopterin metabolism
Organism: Myroides odoratimimus CCUG 10230
4 reactions and 4 genes.
Reactions are grouped by the subsystem they have in other AGORA2 strains.

1. 6, 7-Dihydropteridine Reductase (DHPR), EC 1.5.1.34
   6,7-dihydrobiopterin + H+ + NADH => NAD+ + 5,6,7,8-tetrahydrobiopterin  (cytoplasm)
   Genes: HMPREF9712_RS06720 or HMPREF9712_RS11435
   MetaNetX MNXR97436

2. GTP Cyclohydrolase I (GTPCI), EC 3.5.4.16
   GTP + H2O => 7,8-dihydroneopterin 3-triphosphate(4-) + Formate + H+  (cytoplasm)
   Genes: HMPREF9712_RS07280
   Rhea 17476; KEGG R00424; MetaNetX MNXR100453

3. 6-Pyruvoyltetrahydropterin Synthase (PTHPS), EC 4.2.3.12
   7,8-dihydroneopterin 3-triphosphate(4-) => 6-pyruvoyl-5,6,7,8-tetrahydropterin + triphosphate(5-)  (cytoplasm)
   Genes: HMPREF9712_RS16605
   Rhea 22051; KEGG R04286; MetaNetX MNXR103331

4. NADPH:6, 7-Dihydropteridine Oxidoreductase Ec:1.5.1.34 (r0398)
   6,7-dihydrobiopterin + H+ + NADPH => NADP+ + 5,6,7,8-tetrahydrobiopterin  (cytoplasm)
   Genes: HMPREF9712_RS06720 or HMPREF9712_RS11435
   MetaNetX MNXR105334

Genes: HMPREF9712_RS06720, HMPREF9712_RS11435, HMPREF9712_RS07280, HMPREF9712_RS16605